conversion (BioSystemsUM/merlinv4_paper): Threonine and Lysine Metabolism
Organism: an organism or community that the file does not name
7 reactions and 7 genes.
The model file names no subsystems; reactions are grouped by the subsystem or pathway that their identifiers have in BiGG, VMH, KEGG or MetaCyc, so a group may be only a fragment of its pathway.

- ATP C10H12N5O13P3_C10H12N5O13P3 + L-Aspartate_C4H6NO4 → ADP C10H12N5O10P2_C10H12N5O10P2 + 4-Phospho-L-aspartate_C4H6NO7P in the 4. L-Aspartate+ATPC10H12N5O13P3=>4-Phospho-L-aspartate+ADPC10H12N5O10P2 (EC 2.7.2.4), encoded by SYNPCC7942_RS05135.
- Nicotinamide adenine dinucleotide phosphate - reduced_C21H26N7O17P3 + H+_H + 4-Phospho-L-aspartate_C4H6NO7P → Phosphate_HO4P + Nicotinamide adenine dinucleotide phosphate_C21H25N7O17P3 + L-Aspartate 4-semialdehyde_C4H7NO3 in the 4. L-Aspartate4-semialdehyde+Nicotinamideadeninedinucleotidephosphate+Phosphate=>4-Phospho-L-aspartate+H++Nicotinamideadeninedinucleotidephosphate-reduced (EC 1.2.1.11), encoded by SYNPCC7942_RS09375.
- Nicotinamide adenine dinucleotide phosphate - reduced_C21H26N7O17P3 + L-Aspartate 4-semialdehyde_C4H7NO3 + H+_H → Nicotinamide adenine dinucleotide phosphate_C21H25N7O17P3 + L-Homoserine_C4H9NO3 in the 4. Nicotinamideadeninedinucleotidephosphate+L-Homoserine=>L-Aspartate4-semialdehyde+H++Nicotinamideadeninedinucleotidephosphate-reduced (EC 1.1.1.3), encoded by SYNPCC7942_RS10595.
- ATP C10H12N5O13P3_C10H12N5O13P3 + L-Homoserine_C4H9NO3 → O-Phospho-L-homoserine_C4H8NO6P + ADP C10H12N5O10P2_C10H12N5O10P2 + H+_H in the 4. ATPC10H12N5O13P3+L-Homoserine=>H++O-Phospho-L-homoserine+ADPC10H12N5O10P2 (EC 2.7.1.39), encoded by SYNPCC7942_RS07365.
- H+_H + Meso-2,6-Diaminoheptanedioate_C7H14N2O4 → CO2 CO2_CO2 + L-Lysine_C6H15N2O2 in the 4. H++Meso-2,6-Diaminoheptanedioate=>CO2CO2+L-Lysine (EC 4.1.1.20), encoded by SYNPCC7942_RS01335.
- H2O H2O_H2O + O-Phospho-L-homoserine_C4H8NO6P → Phosphate_HO4P + L-Threonine_C4H9NO3 in the 4. H2OH2O+O-Phospho-L-homoserine=>L-Threonine+Phosphate (EC 4.2.3.1), encoded by SYNPCC7942_RS13305.
- LL-2,6-Diaminoheptanedioate_C7H14N2O4 ⇌ Meso-2,6-Diaminoheptanedioate_C7H14N2O4 in the 4. LL-2,6-Diaminoheptanedioate<=>Meso-2,6-Diaminoheptanedioate (EC 5.1.1.7), encoded by SYNPCC7942_RS09780.

Genes: SYNPCC7942_RS05135, SYNPCC7942_RS01335, SYNPCC7942_RS13305, SYNPCC7942_RS07365, SYNPCC7942_RS09780, SYNPCC7942_RS09375, SYNPCC7942_RS10595